One subsystem of filtered-Reactions.tbl (DriesClose/Validation-PaRMMoSaHN), a genome-scale metabolic model of an organism or community that the file does not name: 11 reactions and 3 genes.

1. Acetyl-CoA:acetyl-CoA C-acetyltransferase, EC 2.3.1.16, 2.3.1.9
   2 Acetyl-CoA <=> CoA + Acetoacetyl-CoA  (cytosol)
   Genes: EABAIN_08110 or EABAIN_09725
   KEGG R00238; MetaNetX MNXR95194

2. (R)-3-Hydroxybutanoyl-CoA:NADP+ oxidoreductase, EC 1.1.1.36
   H+ + NADPH + Acetoacetyl-CoA => NADP + (R)-3-Hydroxybutanoyl-CoA  (cytosol)
   Genes: EABAIN_04195
   KEGG R01977; MetaNetX MNXR107256

3. (S)-3-Hydroxybutanoyl-CoA:NADP+ oxidoreductase, EC 1.1.1.36
   2 H+ + NADPH + Acetoacetyl-CoA => NADP + 3-Hydroxybutanoyl-CoA  (cytosol)
   Genes: EABAIN_04195
   KEGG R05576; MetaNetX MNXR109694

4. 3_Hydroxybutyryl_CoA_reductase, EC 1.1.1.36
   NAD + M_3_Hydroxybutyryl_CoA <=> 2 H+ + NADH + Acetoacetyl-CoA  (cytosol)
   Genes: EABAIN_04195

5. butanoyl-CoA:acetyl-CoA C-butanoyltransferase, EC 2.3.1.9, 2.3.1.16
   Acetyl-CoA + Butyryl-CoA <=> CoA + 3-Oxohexanoyl-CoA  (cytosol)
   Genes: EABAIN_08110 or EABAIN_09725
   KEGG R01177; MetaNetX MNXR95196

6. (3R)-3-Hydroxyacyl-CoA:NADP+ oxidoreductase, EC 1.1.1.36
   H+ + NADPH + 3-Oxohexanoyl-CoA <=> NADP + (R)-Hydroxyhexanoyl-CoA  (cytosol)
   Genes: EABAIN_04195

7. (3R)-3-Hydroxyacyl-CoA:NADP+ oxidoreductase, EC 1.1.1.36
   NADP + (R)-3-Hydroxyacyl-CoA <=> H+ + NADPH + 3-Oxoacyl-CoA  (cytosol)
   Genes: EABAIN_04195
   KEGG R01779; MetaNetX MNXR107165

8. (3R)-3-Hydroxyacyl-CoA:NADP+ oxidoreductase, EC 1.1.1.36
   H+ + NADPH + 3-Oxodecanoyl-CoA <=> NADP + (R)-Hydroxydecanoyl-CoA  (cytosol)
   Genes: EABAIN_04195

9. (R)-Hydroxyacyl-CoA:NADP oxidoreductase, EC 1.1.1.36
   H+ + NADPH + 3-Oxododecanoyl-CoA <=> NADP + (R)-3-Hydroxydodecanoyl-CoA  (cytosol)
   Genes: EABAIN_04195

10. (3R)-3-Hydroxyacyl-CoA:NADP+ oxidoreductase, EC 1.1.1.36
   H+ + NADPH + 3-Oxotetradecanoyl-CoA <=> NADP + (R)-3-hydroxytetradecanoyl-coa  (cytosol)
   Genes: EABAIN_04195

11. (3R)-3-Hydroxyacyl-CoA:NADP+ oxidoreductase, EC 1.1.1.36
   H+ + NADPH + 3-Oxooctanoyl-CoA <=> NADP + (R)-Hydroxyoctanoyl-CoA  (cytosol)
   Genes: EABAIN_04195

Genes: EABAIN_08110, EABAIN_09725, EABAIN_04195

Subsystem: (R)- and (S)-3-hydroxybutanoate biosynthesis (engineered)